Arginine and proline metabolism in an organism or community that the file does not name
Subsystem of Model Exported from COBRA Toolbox (JunGeng/Microbiota-D3), a genome-scale metabolic model of an organism or community that the file does not name. It holds 11 reactions and 10 genes.
The model file names no subsystems; reactions are grouped by the subsystem or pathway that their identifiers have in BiGG, VMH, KEGG or MetaCyc, so a group may be only a fragment of its pathway.

reaction | equation | compartment | EC | gene rule | PMID
R00239: ATP:L-glutamate 5-phosphotransferase | ATP + L-Glutamate -> ADP + L-Glutamyl 5-phosphate | cytosol | 2.7.2.11 | SMU_449 | -
R03313: L-Glutamate-5-semialdehyde:NADP+ 5-oxidoreductase (phosphorylationg) | NADPH + H+ + L-Glutamyl 5-phosphate -> NADP + Phosphate + L-Glutamate5-semialdehyde | cytosol | 1.2.1.41 | SMU_450 | -
R03314: L-glutamate 5-semialdehyde dehydratase (spontaneous) | L-Glutamate5-semialdehyde -> H2O + H+ + 1-Pyrroline-5-carboxylate | cytosol | - | non-enzymatic | -
R01251: L-Proline:NADP+ 5-oxidoreductase | NADPH + 2 H+ + 1-Pyrroline-5-carboxylate -> NADP + L-Proline | cytosol | 1.5.1.2 | SMU_1974 | -
R00259: Acetyl-CoA:L-glutamate N-acetyltransferase | Acetyl-CoA + L-Glutamate -> CoA + H+ + N-Acetyl-L-glutamate | cytosol | 2.3.1.1 | SMU_664 | -
R02649: ATP:N-acetyl-L-glutamate 5-phosphotransferase | ATP + N-Acetyl-L-glutamate -> ADP + n-acetylglutamyl-phosphate | cytosol | 2.7.2.8 | SMU_665 | -
R03443: N-Acetyl-L-glutamate-5-semialdehyde:NADP+ 5-oxidoreductase | NADPH + H+ + n-acetylglutamyl-phosphate -> NADP + Phosphate + 2-Acetamido-5-oxopentanoate | cytosol | 1.2.1.38 | SMU_663 | -
R02283: N2-Acetyl-L-ornithine:2-oxoglutarate aminotransferase | L-Glutamate + 2-Acetamido-5-oxopentanoate <-> 2-Oxoglutarate + N-Acetylornithine | cytosol | 2.6.1.11 | SMU_666 | -
R02282: N2-Acetyl-L-ornithine:L-glutamate N-acetyltransferase | L-Glutamate + N-Acetylornithine -> Ornithine + N-Acetyl-L-glutamate | cytosol | 2.3.1.35 | SMU_664 | -
R01398: Carbamoyl-phosphate:L-ornithine carbamoyltransferase | Ornithine + Carbamoylphosphate -> Phosphate + H+ + Citrulline | cytosol | 2.1.3.3 | SMU_563 | -
R01416: Agmatine iminohydrolase | H2O + Agmatine -> Ammonium + N-Carbamoylputrescine | cytosol | 3.5.3.12 | SMU_264 | -

Genes: SMU_449, SMU_664, SMU_1974, SMU_563, SMU_666, SMU_665, SMU_450, non-enzymatic, SMU_663, SMU_264